One subsystem of EMBL GEMs Fusobacterium nucleatum subsp animalis 7 1, a genome-scale metabolic model of Fusobacterium nucleatum subsp animalis 7 1: 7 reactions and 7 genes.
The model file names no subsystems; reactions are grouped by the subsystem or pathway that their identifiers have in BiGG, VMH, KEGG or MetaCyc, so a group may be only a fragment of its pathway.

1. Glucose 6 phosphate isomerase, EC 5.3.1.9
   D-Glucose 6-phosphate <=> Beta D glucose 6 phosphate  (cytosol)
   Genes: WP_008702557.1

2. Ribose-5-phosphate isomerase, EC 5.3.1.6
   Alpha-D-Ribose 5-phosphate <=> D-Ribulose 5-phosphate  (cytosol)
   Genes: WP_008702330.1

3. Ribulose 5-phosphate 3-epimerase, EC 5.1.3.1
   D-Ribulose 5-phosphate <=> D-Xylulose 5-phosphate  (cytosol)
   Genes: WP_008691800.1

4. Transketolase, EC 2.2.1.1
   Alpha-D-Ribose 5-phosphate + D-Xylulose 5-phosphate <=> Glyceraldehyde 3-phosphate + Sedoheptulose 7-phosphate  (cytosol)
   Genes: WP_008699904.1 and WP_008699905.1

5. Transketolase, EC 2.2.1.1
   D-Erythrose 4-phosphate + D-Xylulose 5-phosphate <=> D-Fructose 6-phosphate + Glyceraldehyde 3-phosphate  (cytosol)
   Genes: WP_008699904.1 and WP_008699905.1

6. Phosphofructokinase (s7p), EC 2.7.1.11
   ATP + Sedoheptulose 7-phosphate => ADP + H+ + Sedoheptulose 1,7-bisphosphate  (cytosol)
   Genes: WP_005905235.1

7. Sedoheptulose 1,7-bisphosphate D-glyceraldehyde-3-phosphate-lyase, EC 4.1.2.13
   Sedoheptulose 1,7-bisphosphate <=> Dihydroxyacetone phosphate + D-Erythrose 4-phosphate  (cytosol)
   Genes: WP_008699931.1

Subsystem: Pentose phosphate pathway